One subsystem of Path2Models BMID000000141029, a genome-scale metabolic model of Burkholderia pseudomallei (strain 1710b): 13 reactions and 7 genes.
The model assigns no subsystems; reactions are grouped by the KEGG pathway of their KEGG reaction, so a group may be only a fragment of its pathway. Arrows are two-way because the pipeline did not curate directions.

- H2O + 5-Fluoromuconolactone <=> 2 H(+) + maleylacetate + fluoride in the intracellular. 5-fluoromuconolactone lactonohydrolase (EC 3.1.1.45), encoded by BURPS1710b_0053 or BURPS1710b_A0848.
- H2O + 4-Fluoromuconolactone <=> 2 H(+) + maleylacetate + fluoride in the intracellular. 4-fluoromuconolactone lactonohydrolase (EC 3.1.1.45), encoded by BURPS1710b_0053 or BURPS1710b_A0848.
- 2 H(+) + 2-fluoromuconate <=> dioxygen + 3-fluorocatechol in the intracellular. 3-fluorocatechol:oxygen 1,2-oxidoreductase (EC 1.13.11.1), encoded by BURPS1710b_A0987.
- H(+) + NAD(+) + 3-Fluorocyclohexadiene-cis,cis-1,2-diol-1-carboxylate <=> H(+) + NADH(2-) + CO(2) + 3-fluorocatechol in the intracellular. 3-fluorocyclohexadiene-cis,cis-1,2-diol-1-carboxylate:NAD+oxidoreductase (decarboxylating) (EC 1.3.1.25), encoded by BURPS1710b_A1002.
- H(+) + NAD(+) + 4-Fluorocyclohexadiene-cis,cis-1,2-diol-1-carboxylate <=> H(+) + NADH(2-) + CO(2) + 4-Fluorocatechol in the intracellular. 4-fluorocyclohexadiene-cis,cis-1,2-diol-1-carboxylate:NAD+oxidoreductase (decarboxylating) (EC 1.3.1.25), encoded by BURPS1710b_A1002.
- H(+) + NAD(+) + 5-Fluorocyclohexadiene-cis,cis-1,2-diol-1-carboxylate <=> H(+) + NADH(2-) + CO(2) + 4-Fluorocatechol in the intracellular. 5-Fluorocyclohexadiene-cis,cis-1,2-diol-1-carboxylate:NAD+oxidoreductase (decarboxylating) (EC 1.3.1.25), encoded by BURPS1710b_A1002.
- 2 H(+) + 3-Fluoro-cis,cis-muconate <=> dioxygen + 4-Fluorocatechol in the intracellular. 4-fluorocatechol:oxygen 1,2-oxidoreductase (EC 1.13.11.1), encoded by BURPS1710b_A0987.
- H(+) + NADH(2-) + dioxygen + 3-fluorobenzoate <=> NAD(+) + 5-Fluorocyclohexadiene-cis,cis-1,2-diol-1-carboxylate in the intracellular. 3-fluorobenzoate,NADH:oxygen oxidoreductase (1,2-hydroxylating) (EC 1.14.12.10), encoded by BURPS1710b_A1000 or BURPS1710b_A1001.
- H(+) + NADH(2-) + dioxygen + 4-fluorobenzoate <=> NAD(+) + 4-Fluorocyclohexadiene-cis,cis-1,2-diol-1-carboxylate in the intracellular. 4-fluorobenzoate,NADH:oxygen oxidoreductase (1,2-hydroxylating) (EC 1.14.12.10), encoded by BURPS1710b_A1000 or BURPS1710b_A1001.
- H(+) + NADH(2-) + dioxygen + 2-fluorobenzoate <=> NAD(+) + 2-Fluorocyclohexadiene-cis,cis-1,2-diol-1-carboxylate in the intracellular. 2-fluorobenzoate,NADH:oxygen oxidoreductase (1,2-hydroxylating) (EC 1.14.12.10), encoded by BURPS1710b_A1000 or BURPS1710b_A1001.
- H(+) + NADH(2-) + dioxygen + 2-fluorobenzoate <=> NAD(+) + 6-Fluorocyclohexadiene-cis,cis-1,2-diol-1-carboxylate in the intracellular. 2-fluorobenzoate,NADH:oxygen oxidoreductase (1,2-hydroxylating) (EC 1.14.12.10), encoded by BURPS1710b_A1000 or BURPS1710b_A1001.
- H(+) + NADH(2-) + dioxygen + 3-fluorobenzoate <=> NAD(+) + 3-Fluorocyclohexadiene-cis,cis-1,2-diol-1-carboxylate in the intracellular. 3-fluorobenzoate,NADH:oxygen oxidoreductase (1,2-hydroxylating) (EC 1.14.12.10), encoded by BURPS1710b_A1000 or BURPS1710b_A1001.
- H(+) + 3-Fluoro-cis,cis-muconate <=> 4-Fluoromuconolactone in the intracellular. 4-fluoromuconolactone lyase (decyclizing) (EC 5.5.1.1), encoded by BURPS1710b_A0986.

Genes: BURPS1710b_0053, BURPS1710b_A0848, BURPS1710b_A0987, BURPS1710b_A1000, BURPS1710b_A1001, BURPS1710b_A1002, BURPS1710b_A0986

Subsystem: Fluorobenzoate degradation